# Metabolic pathways - Xenopus tropicalis (tropical clawed frog) (part 12 of 14)
KEGG pathway xtr01100
Organism: Xenopus tropicalis (tropical clawed frog) (Eukaryotes > Animals > Amphibians > Anura)
Derived from the reference map by orthology, which does not show that the pathway is active here.

[Further reactions]
  R-S-Cysteinylglycine <=> S-Substituted L-cysteine. R-S-Cysteinylglycine + H2O <=> S-Substituted L-cysteine + Glycine (R04951, EC 3.4.11.1, 3.4.11.2). Catalysed by aminopeptidase N: anpep; cytosol aminopeptidase: lap3.
  S-Substituted L-cysteine <=> S-Substituted N-acetyl-L-cysteine. Acetyl-CoA + S-Substituted L-cysteine <=> CoA + S-Substituted N-acetyl-L-cysteine (R04950, EC 2.3.1.80). Catalysed by N-acetyltransferase 8: nat8 (100124951), nat8.7 (100145252), nat8.2 (100489204), nat8.3 (100489358), nat8.5 (100489520), 100489681, nat8b.2 (100489847), nat8.6 (101731538), nat8.4 (493291).
  Glutathione disulfide <=> Glutathione. 2 Glutathione + NADP+ <=> Glutathione disulfide + NADPH + H+ (R00115, EC 1.8.1.7). Catalysed by glutathione reductase (NADPH): gsr (100145793).
  Glutathione <=> 5-Oxoproline + Cys-Gly. Glutathione <=> Cys-Gly + 5-Oxoproline (R11861, EC 4.3.2.7). Catalysed by glutathione-specific gamma-glutamylcyclotransferase: chac1 (100488268), chac2 (549891).
  Glutathione disulfide <=> Glutathione. Hydrogen peroxide + 2 Glutathione <=> Glutathione disulfide + 2 H2O (R00274, EC 1.11.1.9). Catalysed by glutathione peroxidase: gpx2 (100145152), gpx8 (100145599), gpx3 (394558), gpx1 (548457), gpx7 (779858).
  Glutathione disulfide <=> Glutathione. Insulin + 2 Glutathione <=> Reduced insulin + Glutathione disulfide (R02824, EC 1.8.4.2). Catalysed by protein-disulfide reductase (glutathione): txndc12 (100379783).
  Glutathione disulfide <=> Glutathione. Lipid hydroperoxide + 2 Glutathione <=> Lipid + Glutathione disulfide + 2 H2O (R03167, EC 1.11.1.12). Catalysed by phospholipid-hydroperoxide glutathione peroxidase: gpx4 (100496541).
  Glutathione disulfide <=> Glutathione. Protein dithiol + Glutathione disulfide <=> Protein disulfide + 2 Glutathione (R03915, EC 1.8.4.2). Catalysed by protein-disulfide reductase (glutathione): txndc12.
  Glutathione disulfide <=> Glutathione. 2 Glutathione + ROOH <=> Glutathione disulfide + H2O + ROH (R12578, EC 1.11.1.27). Catalysed by peroxiredoxin 6: prdx6.
  Lc4Cer <=> 3'-isoLM1. CMP-N-acetylneuraminate + Lc4Cer <=> CMP + 3'-isoLM1 (R06153, EC 2.4.3.6). Catalysed by N-acetyllactosaminide alpha-2,3-sialyltransferase (sialyltransferase 6): st3gal3 (402789); beta-galactoside alpha-2,3-sialyltransferase (sialyltransferase 4C): st3gal4 (403093).
  3'-isoLM1 <=> Fuc-3'-isoLM1. GDP-L-fucose + 3'-isoLM1 <=> GDP + Fuc-3'-isoLM1 (R06165, EC 2.4.1.65). Catalysed by galactoside 3(4)-fucosyltransferase 3: fut6 (100495376).
  Lc4Cer <=> IV2Fuc-Lc4Cer. GDP-L-fucose + Lc4Cer <=> GDP + IV2Fuc-Lc4Cer (R06156, EC 2.4.1.69). Catalysed by galactoside 2-L-fucosyltransferase 1/2: 100487812, fut2 (100493351), 100497569, fut1 (447958).
  IV2Fuc-Lc4Cer <=> IV2Fuc,III4Fuc-Lc4Cer. GDP-L-fucose + IV2Fuc-Lc4Cer <=> GDP + IV2Fuc,III4Fuc-Lc4Cer (R06163, EC 2.4.1.65). Catalysed by galactoside 3(4)-fucosyltransferase 3: fut6.
  IV2Fuc-Lc4Cer <=> Type IB glycolipid. UDP-D-galactose + IV2Fuc-Lc4Cer <=> UDP + Type IB glycolipid (R06168, EC 2.4.1.37). Catalysed by histo-blood group ABO system transferase: 100488200, 100491571, 100491742, 100491908, 100492744, 100492907, abo.4 (100497509), 101734865, 116406760, abo.3 (549437), abo.2 (549858), abo (550054).
  Type IB glycolipid <=> BLeb glycolipid. GDP-L-fucose + Type IB glycolipid <=> GDP + BLeb glycolipid (R06164, EC 2.4.1.65). Catalysed by galactoside 3(4)-fucosyltransferase 3: fut6.
  (Gal)3 (Glc)1 (GlcNAc)1 (Cer)1 <=> Type IB glycolipid. GDP-L-fucose + G00038 <=> GDP + Type IB glycolipid (R06170, EC 2.4.1.69). Catalysed by galactoside 2-L-fucosyltransferase 1/2: 100487812, fut2, 100497569, fut1.
  Paragloboside <=> nLc5Cer. UDP-N-acetyl-D-glucosamine + Paragloboside <=> UDP + nLc5Cer (R05975, EC 2.4.1.149). Catalysed by N-acetyllactosaminide beta-1,3-N-acetylglucosaminyltransferase: b3gnt2 (100170561); beta-1,3-N-acetylglucosaminyltransferase 3: b3gnt3.2 (100145701), b3gnt3 (100380117), 100494334, 101733889, 116409851; beta-1,3-N-acetylglucosaminyltransferase 4: b3gnt4 (100491670).
  nLc5Cer <=> nLc6Cer. UDP-D-galactose + nLc5Cer <=> UDP + nLc6Cer (R06033, EC 2.4.1.-). Catalysed by beta-1,4-galactosyltransferase 1: b4galt1, b4galt1l, b4galt1.2; beta-1,4-galactosyltransferase 3: b4galt3, 116406683, b4galt3l1, b4galt3l2; beta-1,4-galactosyltransferase 4: b4galt4.
  nLc6Cer <=> (Gal)3 (Glc)1 (GlcNAc)3 (Cer)1. UDP-N-acetyl-D-glucosamine + nLc6Cer <=> UDP + G00077 (R06189, EC 2.4.1.150). Catalysed by N-acetyllactosaminide beta-1,6-N-acetylglucosaminyltransferase: gcnt2.2 (100038221), 100491539.
  IV3Gala-nLc4-Cer <=> Type II B antigen. GDP-L-fucose + IV3Gala-nLc4-Cer <=> GDP + Type II B antigen (R06027, EC 2.4.1.-). Catalysed by galactoside 2-L-fucosyltransferase 1/2: 100487812, fut2, 100497569, fut1.
  Type II B antigen <=> III3,IV2Fuca,IV3Gala-nLc4-Cer. Type II B antigen + GDP-L-fucose <=> III3,IV2Fuca,IV3Gala-nLc4-Cer + GDP (R13174, EC 2.4.1.65). Catalysed by galactoside 3(4)-fucosyltransferase 3: fut6.
  Paragloboside <=> IV2Fuc-nLc4Cer. GDP-L-fucose + Paragloboside <=> GDP + IV2Fuc-nLc4Cer (R06024, EC 2.4.1.69). Catalysed by galactoside 2-L-fucosyltransferase 1/2: 100487812, fut2, 100497569, fut1.
  IV2Fuc-nLc4Cer <=> Type II B antigen. UDP-D-galactose + IV2Fuc-nLc4Cer <=> UDP + Type II B antigen (R06029, EC 2.4.1.37). Catalysed by histo-blood group ABO system transferase: 100488200, 100491571, 100491742, 100491908, 100492744, 100492907, abo.4, 101734865, 116406760, abo.3, abo.2, abo.
  IV2Fuc-nLc4Cer <=> III3,IV2Fuc-nLc4Cer. GDP-L-fucose + IV2Fuc-nLc4Cer <=> GDP + III3,IV2Fuc-nLc4Cer (R06095, EC 2.4.1.152, 2.4.1.65, 2.4.1.-). Catalysed by galactoside 3(4)-fucosyltransferase 3: fut6; 4-galactosyl-N-acetylglucosaminide 3-alpha-L-fucosyltransferase: fut9 (548391); galactoside alpha-1,3-fucosyltransferase 4: fut4 (447974).
  Paragloboside <=> III3Fuc-nLc4Cer. GDP-L-fucose + Paragloboside <=> GDP + III3Fuc-nLc4Cer (R06025, EC 2.4.1.152, 2.4.1.65, 2.4.1.-). Catalysed by galactoside 3(4)-fucosyltransferase 3: fut6; 4-galactosyl-N-acetylglucosaminide 3-alpha-L-fucosyltransferase: fut9; galactoside alpha-1,3-fucosyltransferase 4: fut4.
  Paragloboside <=> IV4Gala-nLc4-Cer. UDP-D-galactose + Paragloboside <=> UDP + IV4Gala-nLc4-Cer (R11375, EC 2.4.1.228). Catalysed by lactosylceramide 4-alpha-galactosyltransferase: a4galt.
  L-Fucose <=> L-Fucono-1,5-lactone. L-Fucose + NAD+ <=> L-Fucono-1,5-lactone + NADH + H+ (R08926, EC 1.1.1.122). Catalysed by D-threo-aldose 1-dehydrogenase: hsd17b14.
  Dolichyl diphosphate <=> Dolichyl phosphate. Dolichyl diphosphate + H2O <=> Dolichyl phosphate + Orthophosphate (R01004, EC 3.6.1.43). Catalysed by dolichyldiphosphatase: dolpp1 (549768).
  Peptide <=> L-Proline. Peptide + H2O <=> L-Proline + Peptide (R00135, EC 3.4.11.5). Catalysed by cytosol aminopeptidase: lap3.
  Pyridoxal <=> Pyridoxal phosphate. Pyridoxal phosphate + H2O <=> Pyridoxal + Orthophosphate (R00173, EC 3.1.3.74). Catalysed by pyridoxal phosphate phosphatase PHOSPHO2: phospho2.
  P1,P3-Bis(5'-adenosyl) triphosphate <=> ADP. P1,P3-Bis(5'-adenosyl) triphosphate + H2O <=> ADP + AMP (R00187, EC 3.6.1.29). Catalysed by bis(5'-adenosyl)-triphosphatase: fhit (448702); ectonucleotide pyrophosphatase/phosphodiesterase family member 4: enpp4 (550082).
  4-Hydroxy-2-oxoglutarate <=> Glyoxylate. 4-Hydroxy-2-oxoglutarate <=> Pyruvate + Glyoxylate (R00470, EC 4.1.3.16). Catalysed by 4-hydroxy-2-oxoglutarate aldolase: hoga1.
  L-Asparagine <=> L-Aspartate. L-Asparagine + H2O <=> L-Aspartate + Ammonia (R00485, EC 3.5.1.1). Catalysed by L-asparaginase / beta-aspartyl-peptidase: asrgl1 (100145284), 100486129.
  L-Asparagine <=> L-Aspartate. ATP + L-Aspartate + L-Glutamine + H2O <=> AMP + Diphosphate + L-Asparagine + L-Glutamate (R00578, EC 6.3.5.4). Catalysed by asparagine synthase (glutamine-hydrolysing): asns (448254).
  ITP <=> IDP. ITP + H2O <=> IDP + Orthophosphate (R00719, EC 3.6.1.5). Catalysed by apyrase: entpd3, entpd1, entpd8.
  IDP <=> IMP. IDP + H2O <=> IMP + Orthophosphate (R00961, EC 3.6.1.5, 3.6.1.6, 3.6.1.64). Catalysed by apyrase: entpd3, entpd1, entpd8; ectonucleoside triphosphate diphosphohydrolase 5/6: entpd5, entpd6; soluble calcium-activated nucleotidase 1: cant1; ectonucleoside triphosphate diphosphohydrolase 4: entpd4; U8 snoRNA-decapping enzyme: nudt16 (100327255).
  ITP <=> IMP. ITP + H2O <=> IMP + Diphosphate (R00720, EC 3.6.1.66). Catalysed by XTP/dITP diphosphohydrolase: itpa.
  ITP <=> IDP. ATP + IDP <=> ADP + ITP (R00722, EC 2.7.4.6). Catalysed by nucleoside-diphosphate kinase: nme6, nme7, nme3, nme2, nme4; adenylate/nucleoside-diphosphate kinase: ak9.
  Ethanol <=> Acetaldehyde. Ethanol + NADP+ <=> Acetaldehyde + NADPH + H+ (R00746, EC 1.1.1.2). Catalysed by alcohol dehydrogenase (NADP+): akr1a1.
  Ethanol <=> Acetaldehyde. Ethanol + NAD+ <=> Acetaldehyde + NADH + H+ (R00754, EC 1.1.1.1). Catalysed by S-(hydroxymethyl)glutathione dehydrogenase / alcohol dehydrogenase: adh5; alcohol dehydrogenase 1/7: 100486839, adh7, 100487777, adh1, adh6, adh1b, adh1c; alcohol dehydrogenase 4: adh4.
  D-Sorbitol <=> D-Fructose. D-Sorbitol + NAD+ <=> D-Fructose + NADH + H+ (R00875, EC 1.1.1.14). Catalysed by L-iditol 2-dehydrogenase: sord.
  beta-Alanyl-L-arginine <=> beta-Alanine. ATP + L-Arginine + beta-Alanine <=> ADP + Orthophosphate + beta-Alanyl-L-arginine (R00912, EC 6.3.2.11). Catalysed by carnosine synthase: carns1.
  P1,P4-Bis(5'-uridyl) tetraphosphate <=> UTP. P1,P4-Bis(5'-uridyl) tetraphosphate + H2O <=> UTP + UMP (R00969, EC 3.6.1.17). Catalysed by bis(5'-nucleosidyl)-tetraphosphatase: nudt2.
  Dolichyl phosphate D-mannose <=> GDP-mannose + Dolichyl phosphate. GDP-mannose + Dolichyl phosphate <=> GDP + Dolichyl phosphate D-mannose (R01009, EC 2.4.1.83). Catalysed by dolichol-phosphate mannosyltransferase: dpm1 (496884); dolichol phosphate-mannose biosynthesis regulatory protein: dpm2; dolichol-phosphate mannosyltransferase subunit 3: dpm3 (496471).
  D-Ribose <=> D-Ribose 5-phosphate. ATP + D-Ribose <=> ADP + D-Ribose 5-phosphate (R01051, EC 2.7.1.15). Catalysed by ribokinase: rbks (496800).
  ADP-ribose <=> D-Ribose 5-phosphate. ADP-ribose + H2O <=> AMP + D-Ribose 5-phosphate (R01054, EC 3.6.1.13, 3.6.1.53). Catalysed by manganese-dependent ADP-ribose/CDP-alcohol diphosphatase: adprm.2 (100498212), adprm (493375); ADP-ribose diphosphatase / 8-oxo-dGDP phosphatase / ADP-D-ribose pyrophosphorylase: nudt5 (549367); ADP-ribose diphosphatase: nudt9 (101733174).
  Histamine <=> L-Histidine. L-Histidine <=> Histamine + CO2 (R01167, EC 4.1.1.22). Catalysed by histidine decarboxylase: hdc (100497702).
  P1,P4-Bis(5'-guanosyl) tetraphosphate <=> GTP. P1,P4-Bis(5'-guanosyl) tetraphosphate + H2O <=> GTP + GMP (R01232, EC 3.6.1.17). Catalysed by bis(5'-nucleosidyl)-tetraphosphatase: nudt2.
  2-Oxosuccinamate <=> Oxaloacetate. 2-Oxosuccinamate + H2O <=> Oxaloacetate + Ammonia (R00348, EC 3.5.1.3). Catalysed by omega-amidase: nit2.
  Acyl-[acyl-carrier protein] <=> trans-2,3-Dehydroacyl-[acyl-carrier protein]. Acyl-[acyl-carrier protein] + NADP+ <=> trans-2,3-Dehydroacyl-[acyl-carrier protein] + NADPH + H+ (R01404, EC 1.3.1.-). Catalysed by fatty acid synthase, animal type: fasn; mitochondrial enoyl-[acyl-carrier protein] reductase / trans-2-enoyl-CoA reductase: XB5816429, mecr.
  D-Xylose <=> D-Xylonolactone. D-Xylose + NADP+ <=> D-Xylonolactone + NADPH + H+ (R01430, EC 1.1.1.179). Catalysed by dihydrodiol dehydrogenase / D-xylose 1-dehydrogenase (NADP): dhdh (100145807), dhdhl (448579).
  D-Xylose <=> Xylitol. Xylitol + NADP+ <=> D-Xylose + NADPH + H+ (R01431, EC 1.1.1.21). Catalysed by aldehyde reductase: akr1b1.
  D-Xylose <=> D-Xylulose (R01432, EC 5.3.1.5). Catalysed by xylose isomerase: 108645448.
  Cob(I)alamin <=> Cobamide coenzyme. ATP + Cob(I)alamin <=> Triphosphate + Cobamide coenzyme (R01492, EC 2.5.1.17). Catalysed by cob(I)alamin adenosyltransferase: mmab.
  Deoxycytidine <=> dCMP. dCMP + H2O <=> Deoxycytidine + Orthophosphate (R01664, EC 3.1.3.5, 3.1.3.89). Catalysed by 5'-nucleotidase: nt5c1a, nt5dc4, nt5c1b, nt5m, nt5c2; 5'-deoxynucleotidase: hddc2; 5'-nucleotidase: nt5e.
  Deoxycytidine <=> dCMP. ATP + Deoxycytidine <=> ADP + dCMP (R01666, EC 2.7.1.74). Catalysed by deoxycitidine/deoxyadenosine/deoxyguanosine kinase: dck.2, dck.
  Butanoic acid <=> Butanoyl-CoA. ATP + Butanoic acid + CoA <=> AMP + Diphosphate + Butanoyl-CoA (R01176, EC 6.2.1.2). Catalysed by medium-chain acyl-CoA synthetase: acsm3 (100491087).
  Pyridoxal <=> 4-Pyridoxate. Pyridoxal + Oxygen + H2O <=> 4-Pyridoxate + Hydrogen peroxide (R01709, EC 1.2.3.1). Catalysed by aldehyde oxidase: aox3, aox2, aox1.
  Pyridoxal <=> Pyridoxamine. Pyridoxamine + H2O + Oxygen <=> Pyridoxal + Ammonia + Hydrogen peroxide (R01710, EC 1.4.3.5). Catalysed by pyridoxamine 5'-phosphate oxidase: pnpo.
  Pyridoxal <=> Pyridoxine. Pyridoxine + Oxygen <=> Pyridoxal + Hydrogen peroxide (R01711, EC 1.4.3.5). Catalysed by pyridoxamine 5'-phosphate oxidase: pnpo.
  (R)-S-Lactoylglutathione <=> (R)-Lactate. (R)-S-Lactoylglutathione + H2O <=> Glutathione + (R)-Lactate (R01736, EC 3.1.2.6). Catalysed by hydroxyacylglutathione hydrolase: hagh (100216043).
  D-Sorbitol <=> alpha-D-Glucose. D-Sorbitol + NADP+ <=> alpha-D-Glucose + NADPH + H+ (R01787, EC 1.1.1.21). Catalysed by aldehyde reductase: akr1b1.
  Sedoheptulose <=> Sedoheptulose 7-phosphate. ATP + Sedoheptulose <=> ADP + Sedoheptulose 7-phosphate (R01844, EC 2.7.1.14). Catalysed by sedoheptulokinase: shpk (100145087).
  D-Glucosamine <=> D-Glucosamine 6-phosphate. ATP + D-Glucosamine <=> ADP + D-Glucosamine 6-phosphate (R01961, EC 2.7.1.1). Catalysed by hexokinase: hk1, hk3, hkdc1, 100492955, hkdc1l.
  Histamine <=> Imidazole-4-acetaldehyde. Histamine + Oxygen + H2O <=> Imidazole-4-acetaldehyde + Ammonia + Hydrogen peroxide (R02150, EC 1.4.3.22). Catalysed by diamine oxidase: aoc1.
  Imidazole-4-acetaldehyde <=> Imidazole-4-acetate. Imidazole-4-acetaldehyde + NAD+ + H2O <=> Imidazole-4-acetate + NADH + H+ (R04065, EC 1.2.1.3). Catalysed by aldehyde dehydrogenase (NAD+): aldh1b1, aldh2, aldh3a2, aldh16a1; aldehyde dehydrogenase family 9 member A1: aldh9a1; aldehyde dehydrogenase family 7 member A1: aldh7a1.
  Histamine <=> N-Methylhistamine. S-Adenosyl-L-methionine + Histamine <=> S-Adenosyl-L-homocysteine + N-Methylhistamine (R02155, EC 2.1.1.8). Catalysed by histamine N-methyltransferase: hnmt (779808).
  N-Methylhistamine <=> Methylimidazole acetaldehyde. N-Methylhistamine + H2O + Oxygen <=> Methylimidazole acetaldehyde + Ammonia + Hydrogen peroxide (R04674, EC 1.4.3.22, 1.4.3.4). Catalysed by monoamine oxidase: maoa, maob, 100495198; diamine oxidase: aoc1.
  Methylimidazole acetaldehyde <=> Methylimidazoleacetic acid. Methylimidazole acetaldehyde + NAD+ + H2O <=> Methylimidazoleacetic acid + NADH + H+ (R04996, EC 1.2.1.5). Catalysed by aldehyde dehydrogenase (NAD(P)+): aldh3b1, aldh3b4.
  5alpha-Pregnane-3,20-dione <=> Progesterone. 5alpha-Pregnane-3,20-dione + NADP+ <=> Progesterone + NADPH + H+ (R02208, EC 1.3.1.22). Catalysed by 3-oxo-5-alpha-steroid 4-dehydrogenase 1: srd5a1; 3-oxo-5-alpha-steroid 4-dehydrogenase 2: srd5a2; 3-oxo-5-alpha-steroid 4-dehydrogenase 3 / polyprenol reductase: srd5a3.
  Prostaglandin H2 <=> Prostaglandin G2. Prostaglandin H2 + Acceptor + H2O <=> Prostaglandin G2 + Reduced acceptor (R00073, EC 1.14.99.1). Catalysed by prostaglandin-endoperoxide synthase 1: ptgs1 (100493073); prostaglandin-endoperoxide synthase 2: ptgs2 (595089).
  Prostaglandin G2 <=> Arachidonate. Arachidonate + 2 Oxygen <=> Prostaglandin G2 (R01590, EC 1.14.99.1). Catalysed by prostaglandin-endoperoxide synthase 1: ptgs1; prostaglandin-endoperoxide synthase 2: ptgs2.
  Arachidonate <=> Phosphatidylcholine. Phosphatidylcholine + H2O <=> 1-Acyl-sn-glycero-3-phosphocholine + Arachidonate (R01317, EC 3.1.1.4). Catalysed by secretory phospholipase A2: proca1, pla2g1b, pla2g2e, pla2g2d, pla2g1bl, pla2g3, 116407702, pla2g10, pla2g12b, pla2g12a; phospholipase B1, membrane-associated: 100492667, plb1, 101732808; cytosolic phospholipase A2: pla2g4a, jmjd7-pla2g4b, pla2g4f, pla2g4d; calcium-independent phospholipase A2: pla2g6; HRAS-like suppressor 3: plaat3, plaat4.
  12(S)-HPETE <=> Hepoxilin A3 (R07039, EC 5.4.4.7). Catalysed by hydroperoxy icosatetraenoate dehydratase/isomerase: alox15b (100494252), 100494678, 100496875, 116408939, alox12b (548458).
  12(S)-HPETE <=> Hepoxilin B3 (R07040, EC 5.4.4.7). Catalysed by hydroperoxy icosatetraenoate dehydratase/isomerase: alox15b, 100494678, 100496875, 116408939, alox12b.
  Arachidonate <=> 14,15-EET. Arachidonate + Oxygen + NADPH + H+ <=> 14,15-EET + NADP+ + H2O (R07048, EC 1.14.14.1). Catalysed by cytochrome P450 family 2 subfamily C: cyp2c8.2.
  14,15-EET <=> 14,15-DHET. 14,15-EET + H2O <=> 14,15-DHET (R07108, EC 3.3.2.10). Catalysed by soluble epoxide hydrolase / lipid-phosphate phosphatase: ephx2.
  Arachidonate <=> 11,12-EET. Arachidonate + Oxygen + NADPH + H+ <=> 11,12-EET + NADP+ + H2O (R07050, EC 1.14.14.1). Catalysed by cytochrome P450 family 2 subfamily C: cyp2c8.2.
  11,12-EET <=> 11,12-DHET. 11,12-EET + H2O <=> 11,12-DHET (R07109, EC 3.3.2.10). Catalysed by soluble epoxide hydrolase / lipid-phosphate phosphatase: ephx2.
  Arachidonate <=> 8,9-EET. Arachidonate + Oxygen + NADPH + H+ <=> 8,9-EET + NADP+ + H2O (R07051, EC 1.14.14.1). Catalysed by cytochrome P450 family 2 subfamily C: cyp2c8.2.
  8,9-EET <=> 8,9-DHET. 8,9-EET + H2O <=> 8,9-DHET (R07110, EC 3.3.2.10). Catalysed by soluble epoxide hydrolase / lipid-phosphate phosphatase: ephx2.
  Arachidonate <=> 5,6-EET. Arachidonate + Oxygen + NADPH + H+ <=> 5,6-EET + NADP+ + H2O (R07052, EC 1.14.14.1). Catalysed by cytochrome P450 family 2 subfamily C: cyp2c8.2.
  5,6-EET <=> 5,6-DHET. 5,6-EET + H2O <=> 5,6-DHET (R07111, EC 3.3.2.10). Catalysed by soluble epoxide hydrolase / lipid-phosphate phosphatase: ephx2.
  Prostaglandin H2 <=> Prostaglandin I2 (R02267, EC 5.3.99.4). Catalysed by prostacyclin synthase: ptgis (100492372).
  Prostaglandin D2 <=> Prostaglandin H2. Prostaglandin H2 <=> Prostaglandin D2 (R02266, EC 5.3.99.2). Catalysed by prostaglandin-H2 D-isomerase: obp (594897), ptgds (779694); prostaglandin-H2 D-isomerase / glutathione transferase: hpgds.
  Thromboxane A2 <=> Prostaglandin H2. Prostaglandin H2 <=> Thromboxane A2 (R02268, EC 5.3.99.5). Catalysed by thromboxane-A synthase: tbxas1 (100327243).
  Nicotinamide-beta-riboside <=> Nicotinamide. Nicotinamide-beta-riboside + Orthophosphate <=> Nicotinamide + alpha-D-Ribose 1-phosphate (R02294, EC 2.4.2.1). Catalysed by purine-nucleoside phosphorylase: pnp.
  Nicotinamide-beta-riboside <=> Nicotinamide D-ribonucleotide. Nicotinamide D-ribonucleotide + H2O <=> Nicotinamide-beta-riboside + Orthophosphate (R02323, EC 3.1.3.5). Catalysed by 5'-nucleotidase: nt5c1a, nt5dc4, nt5c1b, nt5m, nt5c2; 5'-nucleotidase: nt5e.
  Nicotinamide D-ribonucleotide <=> NAD+. NAD+ + H2O <=> AMP + Nicotinamide D-ribonucleotide (R00103, EC 3.6.1.22, 3.6.1.9). Catalysed by ectonucleotide pyrophosphatase/phosphodiesterase family member 1/3: enpp1, enpp3; NAD+ diphosphatase: nudt13, nudt12.
  Nicotinamide D-ribonucleotide <=> NAD+. ATP + Nicotinamide D-ribonucleotide <=> Diphosphate + NAD+ (R00137, EC 2.7.7.1, 2.7.7.18). Catalysed by nicotinamide mononucleotide adenylyltransferase: nmnat2, nmnat1.
  Nicotinamide D-ribonucleotide <=> Nicotinamide. Nicotinamide D-ribonucleotide + Diphosphate <=> Nicotinamide + 5-Phospho-alpha-D-ribose 1-diphosphate (R01271, EC 2.4.2.12). Catalysed by nicotinamide phosphoribosyltransferase: nampt (496856).
  Nicotinamide-beta-riboside <=> Nicotinamide D-ribonucleotide. ATP + Nicotinamide-beta-riboside <=> ADP + Nicotinamide D-ribonucleotide (R02324, EC 2.7.1.22). Catalysed by nicotinamide/nicotinate riboside kinase: nmrk1, nmrk2.
  Bilirubin <=> Bilirubin beta-diglucuronide. 2 UDP-glucuronate + Bilirubin <=> 2 UDP + Bilirubin beta-diglucuronide (R02389, EC 2.4.1.17). Catalysed by glucuronosyltransferase: ugt1a6, ugt1a1, 101731695, 116406461, ugt2a1.
  Bilirubin <=> Biliverdin. Bilirubin + NAD+ <=> Biliverdin + NADH + H+ (R02391, EC 1.3.1.24). Catalysed by biliverdin reductase: blvra (448743); biliverdin reductase / flavin reductase: blvrb (100124834), 116406791.
  Bilirubin <=> Biliverdin. Bilirubin + NADP+ <=> Biliverdin + NADPH + H+ (R02393, EC 1.3.1.24). Catalysed by biliverdin reductase: blvra; biliverdin reductase / flavin reductase: blvrb, 116406791.
  Cysteamine <=> Hypotaurine. Cysteamine + Oxygen <=> Hypotaurine (R02467, EC 1.13.11.19). Catalysed by cysteamine dioxygenase: ado (100485786).
  Deoxycytidine <=> Deoxyuridine. Deoxycytidine + H2O <=> Deoxyuridine + Ammonia (R02485, EC 3.5.4.5). Catalysed by cytidine deaminase: cda.
  Deoxyuridine <=> dUMP. ATP + Deoxyuridine <=> ADP + dUMP (R02099, EC 2.7.1.21). Catalysed by thymidine kinase: tk1, tk2.
  Deoxyuridine <=> dUMP. dUMP + H2O <=> Deoxyuridine + Orthophosphate (R02102, EC 3.1.3.5, 3.1.3.89). Catalysed by 5'-nucleotidase: nt5c1a, nt5dc4, nt5c1b, nt5m, nt5c2; 5'-deoxynucleotidase: hddc2; 5'-nucleotidase: nt5e.
  Deoxyuridine <=> Uracil. Deoxyuridine + Orthophosphate <=> Uracil + 2-Deoxy-D-ribose 1-phosphate (R02484, EC 2.4.2.3, 2.4.2.4, 2.4.2.1). Catalysed by uridine phosphorylase: upp2, upp1; thymidine phosphorylase: tymp; purine-nucleoside phosphorylase: pnp.
  (R)-Lactaldehyde <=> Methylglyoxal. (R)-Lactaldehyde + NAD+ <=> Methylglyoxal + NADH + H+ (R02527, EC 1.1.1.79). Catalysed by glyoxylate/hydroxypyruvate reductase: grhpr.2, 594879, grhpr.
  (R)-S-Lactoylglutathione <=> Methylglyoxal. (R)-S-Lactoylglutathione <=> Glutathione + Methylglyoxal (R02530, EC 4.4.1.5). Catalysed by lactoylglutathione lyase: glo1 (594942).
  Prostaglandin F2alpha <=> Prostaglandin E2. Prostaglandin F2alpha + NADP+ <=> Prostaglandin E2 + NADPH + H+ (R02581, EC 1.1.1.184, 1.1.1.189). Catalysed by carbonyl reductase 1: cbr1.3, cbr1.2, cbr1.
  Prostaglandin E2 <=> Prostaglandin H2. Prostaglandin H2 <=> Prostaglandin E2 (R02265, EC 5.3.99.3). Catalysed by microsomal prostaglandin-E synthase 2: ptges2 (100038070); microsomal prostaglandin-E synthase 1: ptges (100038203); cytosolic prostaglandin-E synthase: ptges3 (492275).
  N-Trimethyl-2-aminoethylphosphonate <=> CMP-N-trimethyl-2-aminoethylphosphonate. CTP + N-Trimethyl-2-aminoethylphosphonate <=> Diphosphate + CMP-N-trimethyl-2-aminoethylphosphonate (R02590, EC 2.7.7.15). Catalysed by choline-phosphate cytidylyltransferase: pcyt1b, pcyt1a.
  CMP-N-trimethyl-2-aminoethylphosphonate <=> Diacylglyceryl-N-trimethyl-2-aminoethylphosphonate. CMP-N-trimethyl-2-aminoethylphosphonate + 1,2-Diacyl-sn-glycerol <=> CMP + Diacylglyceryl-N-trimethyl-2-aminoethylphosphonate (R04922, EC 2.7.8.2). Catalysed by diacylglycerol cholinephosphotransferase: chpt1; choline/ethanolamine phosphotransferase: cept1.
  beta-D-Fructose 2,6-bisphosphate <=> beta-D-Fructose 6-phosphate. beta-D-Fructose 2,6-bisphosphate + H2O <=> beta-D-Fructose 6-phosphate + Orthophosphate (R02731, EC 3.1.3.46). Catalysed by 6-phosphofructo-2-kinase / fructose-2,6-biphosphatase 3: pfkfb3 (100216216); fructose-2,6-bisphosphatase: tigar (100145723).
  beta-D-Fructose 6-phosphate <=> alpha-D-Glucose 6-phosphate. alpha-D-Glucose 6-phosphate <=> beta-D-Fructose 6-phosphate (R02740, EC 5.3.1.9). Catalysed by glucose-6-phosphate isomerase: gpi.
  2-Deoxy-D-ribose 1-phosphate <=> 2-Deoxy-D-ribose 5-phosphate (R02749, EC 5.4.2.7). Catalysed by phosphoglucomutase / phosphopentomutase: pgm2.
  2-Deoxy-D-ribose 5-phosphate <=> D-Glyceraldehyde 3-phosphate. 2-Deoxy-D-ribose 5-phosphate <=> D-Glyceraldehyde 3-phosphate + Acetaldehyde (R01066, EC 4.1.2.4). Catalysed by deoxyribose-phosphate aldolase: dera (448233).
  2-Deoxy-D-ribose 5-phosphate <=> Deoxyribose. 2-Deoxy-D-ribose 5-phosphate + ADP <=> Deoxyribose + ATP (R02750, EC 2.7.1.15). Catalysed by ribokinase: rbks.
  3-Oxoacyl-[acyl-carrier protein] <=> (3R)-3-Hydroxyacyl-[acyl-carrier protein]. (3R)-3-Hydroxyacyl-[acyl-carrier protein] + NADP+ <=> 3-Oxoacyl-[acyl-carrier protein] + NADPH + H+ (R02767, EC 1.1.1.-). Catalysed by carbonyl reductase 4 / 3-oxoacyl-[acyl-carrier protein] reductase beta subunit: cbr4.
  P1,P4-Bis(5'-xanthosyl) tetraphosphate <=> XTP. P1,P4-Bis(5'-xanthosyl) tetraphosphate + H2O <=> XTP + Xanthosine 5'-phosphate (R02805, EC 3.6.1.17). Catalysed by bis(5'-nucleosidyl)-tetraphosphatase: nudt2.
  XTP <=> Xanthosine 5'-phosphate. XTP + H2O <=> Xanthosine 5'-phosphate + Diphosphate (R02720, EC 3.6.1.66). Catalysed by XTP/dITP diphosphohydrolase: itpa.
  21-Deoxycortisol <=> Cortisol. 21-Deoxycortisol + [Reduced NADPH---hemoprotein reductase] + Oxygen <=> Cortisol + [Oxidized NADPH---hemoprotein reductase] + H2O (R02838, EC 1.14.14.16). Catalysed by steroid 21-monooxygenase: cyp21a2.
  5-Hydroxyindoleacetaldehyde <=> Serotonin. Serotonin + H2O + Oxygen <=> 5-Hydroxyindoleacetaldehyde + Ammonia + Hydrogen peroxide (R02908, EC 1.4.3.4). Catalysed by monoamine oxidase: maoa, maob, 100495198.
  Pantetheine <=> Pantetheine 4'-phosphate. ATP + Pantetheine <=> ADP + Pantetheine 4'-phosphate (R02971, EC 2.7.1.33). Catalysed by type II pantothenate kinase: pank3, pank1, pank2.
  Pantetheine <=> Pantothenate. Pantetheine + H2O <=> Pantothenate + Cysteamine (R02973, EC 3.5.1.92). Catalysed by pantetheine hydrolase: vnn2 (496642), vnn1 (496713).
  Leukotriene B4 <=> Leukotriene A4. Leukotriene A4 + H2O <=> Leukotriene B4 (R03057, EC 3.3.2.6). Catalysed by leukotriene-A4 hydrolase: lta4h (448745).
  Leukotriene A4 <=> 5(S)-HPETE. 5(S)-HPETE <=> Leukotriene A4 + H2O (R03058, EC 1.13.11.34). Catalysed by arachidonate 5-lipoxygenase: alox5 (100036609).
  5(S)-HPETE <=> Arachidonate. Arachidonate + Oxygen <=> 5(S)-HPETE (R01595, EC 1.13.11.34). Catalysed by arachidonate 5-lipoxygenase: alox5.
  5(S)-HPETE <=> 5(S)-HETE. 2 Glutathione + 5(S)-HPETE <=> Glutathione disulfide + 5(S)-HETE + H2O (R07034, EC 1.11.1.12). Catalysed by phospholipid-hydroperoxide glutathione peroxidase: gpx4.
  Leukotriene C4 <=> Leukotriene A4. Leukotriene A4 + Glutathione <=> Leukotriene C4 (R03059, EC 4.4.1.20). Catalysed by leukotriene-C4 synthase: ltc4s.2 (100127769), ltc4s (100379825).
  3-Mercaptolactate <=> Mercaptopyruvate. 3-Mercaptolactate + NAD+ <=> Mercaptopyruvate + NADH + H+ (R03104, EC 1.1.1.27). Catalysed by L-lactate dehydrogenase: ldhb, ldha.
  N-Formyl-L-aspartate <=> L-Aspartate. N-Formyl-L-aspartate + H2O <=> Formate + L-Aspartate (R00526, EC 3.5.1.15). Catalysed by aspartoacylase: aspa.
  4-Trimethylammoniobutanal <=> 4-Trimethylammoniobutanoate. 4-Trimethylammoniobutanal + NAD+ + H2O <=> 4-Trimethylammoniobutanoate + NADH + H+ (R03283, EC 1.2.1.3, 1.2.1.47). Catalysed by aldehyde dehydrogenase (NAD+): aldh1b1, aldh2, aldh3a2, aldh16a1; aldehyde dehydrogenase family 9 member A1: aldh9a1; aldehyde dehydrogenase family 7 member A1: aldh7a1.
  4-Trimethylammoniobutanoate <=> Carnitine. 4-Trimethylammoniobutanoate + 2-Oxoglutarate + Oxygen <=> Carnitine + Succinate + CO2 (R02397, EC 1.14.11.1). Catalysed by gamma-butyrobetaine dioxygenase: bbox1 (100145728).
  Pseudouridine <=> Pseudouridine 5'-phosphate. ATP + Pseudouridine <=> ADP + Pseudouridine 5'-phosphate (R03315, EC 2.7.1.83). Catalysed by pseudouridylate synthase / pseudouridine kinase: 100485794.
  D-myo-Inositol 1,3-bisphosphate <=> Inositol 1-phosphate. D-myo-Inositol 1,3-bisphosphate + H2O <=> Inositol 1-phosphate + Orthophosphate (R03330, EC 3.1.3.64). Catalysed by myotubularin: mtm1.
  Protein lysine <=> Procollagen 5-hydroxy-L-lysine. Protein lysine + 2-Oxoglutarate + Oxygen <=> Procollagen 5-hydroxy-L-lysine + Succinate + CO2 (R03376, EC 1.14.11.4). Catalysed by procollagen-lysine,2-oxoglutarate 5-dioxygenase 1: plod1 (779793); procollagen-lysine,2-oxoglutarate 5-dioxygenase 2: plod2 (100489636); lysyl hydroxylase/galactosyltransferase/glucosyltransferase: plod3 (734090).
  Procollagen 5-hydroxy-L-lysine <=> 5-(D-Galactosyloxy)-L-lysine-procollagen. UDP-alpha-D-galactose + Procollagen 5-hydroxy-L-lysine <=> UDP + 5-(D-Galactosyloxy)-L-lysine-procollagen (R03380, EC 2.4.1.50). Catalysed by collagen beta-1,O-galactosyltransferase: cercam (100488028), colgalt1 (100488616), colgalt2 (100495682); lysyl hydroxylase/galactosyltransferase/glucosyltransferase: plod3.
  L-Hydroxylysine <=> 5-Phosphooxy-L-lysine. GTP + L-Hydroxylysine <=> GDP + 5-Phosphooxy-L-lysine (R03378, EC 2.7.1.81). Catalysed by hydroxylysine kinase: hykk (549168).
  1-(1-Alkenyl)-sn-glycero-3-phosphoethanolamine <=> sn-Glycero-3-phosphoethanolamine. 1-(1-Alkenyl)-sn-glycero-3-phosphoethanolamine + H2O <=> Aldehyde + sn-Glycero-3-phosphoethanolamine (R03415, EC 3.3.2.2). Catalysed by alkenylglycerophosphocholine hydrolase: tmem86a (100135356), tmem86b (100145092).
  N6,N6,N6-Trimethyl-L-lysine <=> (3S)-3-Hydroxy-N6,N6,N6-trimethyl-L-lysine. N6,N6,N6-Trimethyl-L-lysine + 2-Oxoglutarate + Oxygen <=> (3S)-3-Hydroxy-N6,N6,N6-trimethyl-L-lysine + Succinate + CO2 (R03451, EC 1.14.11.8). Catalysed by trimethyllysine dioxygenase: tmlhe (100124877).
